BiGGr 562_29093: Lipopolysaccharide Biosynthesis / Recycling
Organism: Escherichia coli (genome 562.29093)
22 reactions and 23 genes.
The model file names no subsystems; reactions are grouped by the subsystem or pathway that their identifiers have in BiGG, VMH, KEGG or MetaCyc, so a group may be only a fragment of its pathway.

1. Tetraacyldisaccharide 4'kinase (TDSK), EC 2.7.1.130
   ATP(4-) + 2,3,2',3'-tetrakis(3-hydroxytetradecanoyl)-alpha-D-glucosaminyl-1,6-beta-D-glucosamine 1-phosphate(2-) -> ADP(3-) + hydron + lipid IVA(4-)  (cytosol)
   Genes: ALAOHMFO_04933

2. D-glycero-D-manno-hepose 1-phosphate adenyltransferase (GMHEPAT), EC 2.7.7.70
   ATP(4-) + D-glycero-beta-D-manno-heptose 1-phosphate(2-) + hydron -> ADP-D-glycero-beta-D-manno-heptose(2-) + diphosphate(3-)  (cytosol)
   Genes: ALAOHMFO_02293

3. ADP-D-glycero-D-manno-heptose epimerase (AGMHE), EC 5.1.3.20
   ADP-D-glycero-beta-D-manno-heptose(2-) -> ADP-L-glycero-beta-D-manno-heptose(2-)  (cytosol)
   Genes: ALAOHMFO_02964

4. heptosyltransferase I (LPS core synthesis) (HEPT1), EC 2.4
   ADP-L-glycero-beta-D-manno-heptose(2-) + (Kdo)2-lipid A(6-) (E. coli) -> ADP(3-) + hydron + heptosyl-(KDO)2-lipid A(6-)  (cytosol)
   Genes: ALAOHMFO_02966

5. 3-deoxy-D-manno-octulosonic acid transferase (MOAT), EC 2.4.99.12
   CMP-3-deoxy-beta-D-manno-octulosonate(2-) + lipid IVA(4-) -> cytidine 5'-monophosphate(2-) + hydron + (KDO)-lipid IVA(5-)  (cytosol)
   Genes: ALAOHMFO_02975

6. 3-deoxy-D-manno-octulosonic acid transferase (MOAT2), EC 2.4.99.13
   CMP-3-deoxy-beta-D-manno-octulosonate(2-) + (KDO)-lipid IVA(5-) -> cytidine 5'-monophosphate(2-) + hydron + (KDO)2-lipid IVA(6-)  (cytosol)
   Genes: ALAOHMFO_02975

7. sedoheptulose 7-phosphate isomerase (S7PI), EC 5.3.1.28
   sedoheptulose 7-phosphate(2-) -> D-glycero-D-manno-heptose 7-phosphate(2-)  (cytosol)
   Genes: ALAOHMFO_04191

8. D-glycero-D-manno-heptose 7-phosphate kinase (GMHEPK)
   ATP(4-) + D-glycero-D-manno-heptose 7-phosphate(2-) -> ADP(3-) + D-glycero-beta-D-manno-heptose 1,7-bisphosphate(4-) + hydron  (cytosol)
   Genes: ALAOHMFO_02293

9. D-glycero-D-manno-heptose 1,7-bisphosphate phosphatase (GMHEPPA)
   D-glycero-beta-D-manno-heptose 1,7-bisphosphate(4-) + H2O -> D-glycero-beta-D-manno-heptose 1-phosphate(2-) + phosphate  (cytosol)
   Genes: ALAOHMFO_04144

10. 3-deoxy -D-manno-octulosonic -acid 8-phosphate synthase (KDOPS), EC 2.5.1.55
   aldehydo-D-arabinose 5-phosphate(2-) + H2O + phosphonatoenolpyruvate -> 3-deoxy-alpha-D-manno-2-octulosonate-8-phosphate(3-) + phosphate  (cytosol)
   Genes: ALAOHMFO_00658

11. 3-deoxy-manno-octulosonate-8-phosphatase (KDOPP), EC 3.1.3.45
   H2O + 3-deoxy-alpha-D-manno-2-octulosonate-8-phosphate(3-) -> 3-deoxy-alpha-D-manno-oct-2-ulosonate + phosphate  (cytosol)
   Genes: ALAOHMFO_02534

12. 3-deoxy-manno-octulosonate cytidylyltransferase (KDOCT2), EC 2.7.7.38
   CTP(4-) + 3-deoxy-alpha-D-manno-oct-2-ulosonate -> CMP-3-deoxy-beta-D-manno-octulosonate(2-) + diphosphate(3-)  (cytosol)
   Genes: ALAOHMFO_04936

13. UDP-3-O-acetylglucosamine deacetylase (UHGADA), EC 3.5.1.108
   H2O + UDP-3-O-[(3R)-3-hydroxytetradecanoyl]-N-acetylglucosamine(2-) -> acetate + UDP-3-O-[(3R)-3-hydroxytetradecanoyl]-alpha-D-glucosamine(1-)  (cytosol)
   Genes: ALAOHMFO_04040

14. lipid A transport via ABC system (periplasm) (LIPAabcpp)
   ATP(4-) [cytosol] + H2O [cytosol] + (Kdo)2-lipid A(6-) (E. coli) [cytosol] -> ADP(3-) [cytosol] + hydron [cytosol] + (Kdo)2-lipid A(6-) (E. coli) [periplasm] + phosphate [cytosol]
   Genes: ALAOHMFO_04932

15. lipid A transport via ABC system (periplasm to extracellular) (LIPAabctex)
   ATP(4-) [cytosol] + H2O [cytosol] + (Kdo)2-lipid A(6-) (E. coli) [periplasm] -> ADP(3-) [cytosol] + hydron [cytosol] + (Kdo)2-lipid A(6-) (E. coli) [extracellular space] + phosphate [cytosol]
   Genes: ALAOHMFO_03764 and ALAOHMFO_03763 and ALAOHMFO_02535 and ALAOHMFO_02537 and ALAOHMFO_02536 and ALAOHMFO_04001 and ALAOHMFO_04657

16. enterobacterial common antigen transferase (flippase, cytoplasm to periplasm) (ECAtpp)
   alpha-D-FucNAc4-(1->4)-beta-D-ManNAcA-(1->4)-D-GlcNAc-undecaprenyl diphosphate(3-) [cytosol] -> alpha-D-FucNAc4-(1->4)-beta-D-ManNAcA-(1->4)-D-GlcNAc-undecaprenyl diphosphate(3-) [periplasm]
   Genes: ALAOHMFO_03141

17. UDP-glucuronate C-4'' decarboxylase (UDPGDC), EC 1.1.1.305
   NAD(1-) + UDP-alpha-D-glucuronate(3-) -> CO2 + NADH(2-) + UDP-beta-L-threo-pentopyranos-4-ulose(2-)  (cytosol)
   Genes: ALAOHMFO_01243

18. UDP-4''-ketopentose:UDP-4-amino-4-deoxy-L-arabinose aminotransferase (UDPKAAT), EC 2.6.1.87
   L-glutamate(1-) + UDP-beta-L-threo-pentopyranos-4-ulose(2-) <-> 2-oxoglutarate(2-) + UDP-4-amino-4-deoxy-beta-L-arabinopyranose(1-)  (cytosol)
   Genes: ALAOHMFO_05182

19. UDP-L-Ara4N formyltransferase (ULA4NFT), EC 2.1.2.13
   (6R)-10-formyltetrahydrofolate(2-) + UDP-4-amino-4-deoxy-beta-L-arabinopyranose(1-) -> hydron + (6S)-5,6,7,8-tetrahydrofolate(2-) + UDP-4-deoxy-4-formamido-beta-L-arabinopyranose(2-)  (cytosol)
   Genes: ALAOHMFO_01243

20. undecaprenyl phosphate transport (cytoplasm to periplasm) (UDCPPtppi)
   ditrans,polycis-undecaprenyl phosphate(2-) [periplasm] -> ditrans,polycis-undecaprenyl phosphate(2-) [cytosol]

21. KDO(2)-lipid IV A transport via ABC system (periplasm to extracellular) (K2L4Aabctex)
   ATP(4-) [cytosol] + H2O [cytosol] + (KDO)2-lipid IVA(6-) [periplasm] -> ADP(3-) [cytosol] + hydron [cytosol] + (KDO)2-lipid IVA(6-) [extracellular space] + phosphate [cytosol]
   Genes: ALAOHMFO_03764 and ALAOHMFO_03763 and ALAOHMFO_02535 and ALAOHMFO_02537 and ALAOHMFO_02536 and ALAOHMFO_04001 and ALAOHMFO_04657

22. 3-hydroxybenzoyl-CoA thioesterase (3HBZCT)
   3-hydroxybenzoyl-CoA(4-) + H2O -> 3-hydroxybenzoic acid + coenzyme A(4-)  (cytosol)
   Genes: ALAOHMFO_04613

Genes: ALAOHMFO_02975, ALAOHMFO_04933, ALAOHMFO_04936, ALAOHMFO_04144, ALAOHMFO_04191, ALAOHMFO_02964, ALAOHMFO_02293, ALAOHMFO_00658, ALAOHMFO_02534, ALAOHMFO_04040, ALAOHMFO_04932, ALAOHMFO_03141, ALAOHMFO_01243, ALAOHMFO_05182, ALAOHMFO_02966, ALAOHMFO_03764, ALAOHMFO_03763, ALAOHMFO_02535, ALAOHMFO_02537, ALAOHMFO_02536, ALAOHMFO_04001, ALAOHMFO_04657, ALAOHMFO_04613